Pyruvate metabolism in an organism or community that the file does not name
Subsystem of Automatically generated model for Zebrafish-Liver-dko - Zebrafish-Liver-dko (SimonLammmm/ad-pd-retinoid), a genome-scale metabolic model of an organism or community that the file does not name. It holds 18 reactions.
The model file names no subsystems; reactions are grouped by the subsystem or pathway that their identifiers have in BiGG, VMH, KEGG or MetaCyc, so a group may be only a fragment of its pathway.

reaction | equation | compartment | EC | gene rule | PMID
D_LACDm: (R)-Lactate:ferricytochrome-c 2-oxidoreductase [mitochondrial inner membrane] | 2 Ferricytochrome c [mitochondrial inner membrane] + D-Lactate [mitochondrial matrix] <=> Pyruvate [mitochondrial matrix] + 2 H+ [mitochondrial matrix] + 2 Ferrocytochrome C [mitochondrial inner membrane] | several | 1.1.2.4 | - | -
PDHam1m: pyruvate:thiamin diphosphate acetaldehydetransferase (decarboxylating) [mitochondria] | Pyruvate + Thiamine diphosphate + H+ => CO2 + 2-(alpha-Hydroxyethyl)thiamine diphosphate | mitochondrial matrix | 1.2.4.1 | - | -
ALATA_Lm: L-Alanine:2-oxoglutarate aminotransferase [mitochondria] | 2-Oxoglutarate + L-Alanine <=> Pyruvate + L-Glutamate | mitochondrial matrix | 2.6.1.2 | - | -
PCm: Pyruvate:carbon-dioxide ligase (ADP-forming) [mitochondria] | ATP + Pyruvate + Bicarbonate => ADP + Phosphate + Oxaloacetate | mitochondrial matrix | 6.4.1.1 | - | -
OAADCm: oxaloacetate carboxy-lyase (pyruvate-forming) [mitochondria] | Oxaloacetate + H+ => CO2 + Pyruvate | mitochondrial matrix | 1.1.1.38, 1.1.1.40 | - | -
ME1m: (S)-malate:NAD+ oxidoreductase (decarboxylating) [mitochondria] | Nicotinamide adenine dinucleotide + L-Malate => Nicotinamide adenine dinucleotide - reduced + CO2 + Pyruvate + H+ | mitochondrial matrix | 1.1.1.38 | - | -
ME2m: (S)-Malate:NADP+ oxidoreductase(oxaloacetate-decarboxylating) [mitochondria] | Nicotinamide adenine dinucleotide phosphate + L-Malate => Nicotinamide adenine dinucleotide phosphate - reduced + CO2 + Pyruvate + H+ | mitochondrial matrix | 1.1.1.40 | - | -
OAADC: oxaloacetate carboxy-lyase (pyruvate-forming) [cytosol] | Oxaloacetate + proton => CO2 + Pyruvate | cytoplasm | 1.1.1.40 | - | -
LDH_D: D-lactate dehydrogenase [cytosol] | Nicotinamide adenine dinucleotide + D-Lactate <=> Nicotinamide adenine dinucleotide - reduced + Pyruvate + proton | cytoplasm | 1.1.1.28 | - | -
ACS: Acetate:CoA ligase (AMP-forming) [cytosol] | ATP + Coenzyme A + Acetate => Diphosphate + AMP + Acetyl-CoA | cytoplasm | 6.2.1.1 | - | -
ACCOACL: Acetyl-CoA:carbon-dioxide ligase (ADP-forming) [cytosol] | Acetyl-CoA + Carboxybiotin-carboxyl-carrier protein <=> Malonyl-CoA + Holo-[carboxylase] | cytoplasm | 6.4.1.2 | - | -
R353_c: ATP:acetate adenylyltransferase [cytosol] | ATP + Acetate => Diphosphate + Acetyl adenylate | cytoplasm | 6.2.1.1 | - | -
r0068: acetyl adenylate:CoA acetyltransferase [cytosol] | Coenzyme A + Acetyl adenylate => AMP + Acetyl-CoA | cytoplasm | 6.2.1.1 | - | -
ALDD2ym: Acetaldehyde:NADP+ oxidoreductase [mitochondria] | H2O + Nicotinamide adenine dinucleotide phosphate + Acetaldehyde => Nicotinamide adenine dinucleotide phosphate - reduced + Acetate + H+ | mitochondrial matrix | 1.2.1.3 | - | -
ACSm: Acetate:CoA ligase (AMP-forming) [mitochondria] | ATP + Coenzyme A + Acetate => Diphosphate + AMP + Acetyl-CoA | mitochondrial matrix | 6.2.1.1 | - | -
R354_m: ATP:acetate adenylyltransferase [mitochondria] | ATP + Acetate => Diphosphate + Acetyl adenylate | mitochondrial matrix | 6.2.1.1 | - | -
R315_m: acetyl adenylate:CoA acetyltransferase [mitochondria] | Coenzyme A + Acetyl adenylate => AMP + Acetyl-CoA | mitochondrial matrix | 6.2.1.1 | - | -
GCC2cm: enzyme N6-(dihydrolipoyl)lysine:NAD+ oxidoreductase [mitochondria] | Nicotinamide adenine dinucleotide + Dihydrolipoamide-E <=> Nicotinamide adenine dinucleotide - reduced + H+ + Lipoamide-E | mitochondrial matrix | 1.8.1.4 | - | -